1206733.4 (emmamglass/ProbioticsAndWomensHealth): Pentose phosphate pathway
Organism: Nocardia niigatensis NBRC 100131
13 reactions and 18 genes.
The model file names no subsystems; reactions are grouped by the subsystem or pathway that their identifiers have in BiGG, VMH, KEGG or MetaCyc, so a group may be only a fragment of its pathway.
The model names genes by KEGG entries, such as nsr:NS506_04204. These are probably homologs, not this organism's own genes.

reaction | equation | compartment | EC | gene rule | PMID
6-phosphoglucose dehydrogenase | beta-D-Glucose 6-phosphate + NADP <-> 6-phospho-D-glucono-1-5-lactone + NADPH + H+ | cytosol | 1.1.1.49 | nsr:NS506_04204 | -
6-Phosphogluconolactonase | H2O + 6-phospho-D-glucono-1-5-lactone <-> H+ + 6-Phospho-D-gluconate | cytosol | 3.1.1.31 | pbm:CL52_00330 or nsr:NS506_04202 | -
Phosphogluconate Dehydrogenase (Decarboxylating) | 6-Phospho-D-gluconate + NADP <-> D-Ribulose5-phosphate + NADPH + CO2 | cytosol | 1.1.1.351, 1.1.1.44 | nsr:NS506_03084 or snu:SPNA45_01674 | -
Erythrose-4-Phosphate Epimerase | D-Ribulose5-phosphate <-> D-Xylulose5-phosphate | cytosol | 5.1.3.1 | nsr:NS506_04136 | -
Transketolase | alpha-D-Ribose 5-phosphate + D-Xylulose5-phosphate <-> Sedoheptulose7-phosphate + Glyceraldehyde3-phosphate | cytosol | 2.2.1.1 | apv:Apar_0129 or nsr:NS506_04206 or rfa:A3L23_04943 | -
D-Fructose 6-phosphate:D-glyceraldehyde-3-phosphate glycolaldehyde transferase | D-Xylulose5-phosphate + D-Erythrose4-phosphate <-> Glyceraldehyde3-phosphate + 6-O-phosphonato-beta-D-fructofuranose | cytosol | 2.2.1.1 | apv:Apar_0129 or nsr:NS506_04206 or rfa:A3L23_04943 | -
Transaldolase | Glyceraldehyde3-phosphate + Sedoheptulose7-phosphate <-> D-fructose-6-phosphate + D-Erythrose4-phosphate | cytosol | 2.2.1.2 | nsr:NS506_04205 | -
5-phosphoribose isomerase | ribose-5-phosphate <-> D-Ribulose5-phosphate | cytosol | 5.3.1.6 | dfg:B0537_15720 or nod:FOH10_19270 or nsr:NS506_06927 | -
ATP:(R)-glycerate 2-phosphotransferase | ATP + Glycerate <-> ADP + H+ + 2-Phospho-D-glycerate | cytosol | 2.7.1.-, 2.7.1.165, 2.7.1.31 | caer:CSV91_07250 | -
Ribokinase | D-Ribose + ATP <-> ribose-5-phosphate + ADP + H+ | cytosol | 2.7.1.15 | plk:CIK06_09505 or nsr:NS506_06768 | -
Deoxyribokinase | deoxyribose-5-phosphate + ADP + H+ <-> Thyminose + ATP | cytosol | 2.7.1.15 | plk:CIK06_09505 or nsr:NS506_06768 | -
Phosphoglucomutase | Ribose 1-phosphate <-> alpha-D-Ribose 5-phosphate | cytosol | 5.4.2.2, 5.4.2.7 | salx:SALLE_v1c03860 | -
D-Glucono-1,5-lactone lactonohydrolase | Gluconolactone + H2O <-> GLCN + H+ | cytosol | 3.1.1.17 | salj:SMD11_0990 | -

Genes: nsr:NS506_04204, caer:CSV91_07250, plk:CIK06_09505, nsr:NS506_06768, nsr:NS506_03084, snu:SPNA45_01674, nsr:NS506_04136, apv:Apar_0129, nsr:NS506_04206, rfa:A3L23_04943, dfg:B0537_15720, nod:FOH10_19270, nsr:NS506_06927, nsr:NS506_04205, salx:SALLE_v1c03860, salj:SMD11_0990, pbm:CL52_00330, nsr:NS506_04202